Lactobacillus iners LEAF 2062A-h1 (Tjmoutinho/Lactobacillus): Reactions with no subsystem (part 1 of 2)
Organism: Lactobacillus iners
226 reactions and 150 genes.

reaction | equation | compartment | EC | gene rule | PMID
rxn00390_c: N-Acyl-L-aspartate amidohydrolase | H2O + N-Acyl-L-aspartate <-> L-Aspartate + Carboxylic acid | cytosol | 3.5.1.15 | 879303_._3_._peg_._188 | -
rxn12637_c: aminopeptidase | H2O + gly-asp-L <-> Glycine + L-Aspartate | cytosol | 3.4.13.18 | 879303_._3_._peg_._992 or 879303_._3_._peg_._512 | -
rxn12846_c: Gly-Phe aminopeptidase | H2O + Gly-Phe <-> Glycine + L-Phenylalanine | cytosol | 3.4.11.2 | 879303_._3_._peg_._992 or 879303_._3_._peg_._512 | -
rxn12641_c: aminopeptidase | H2O + L-alanylglycine <-> Glycine + L-Alanine | cytosol | 3.4.13.18 | 879303_._3_._peg_._992 or 879303_._3_._peg_._512 | -
rxn12847_c: Gly-Try aminopeptidase | H2O + Gly-Tyr <-> Glycine + L-Tyrosine | cytosol | 3.4.11.2 | 879303_._3_._peg_._992 or 879303_._3_._peg_._512 | -
rxn12646_c: aminopeptidase | H2O + Gly-Gln <-> Glycine + L-Glutamine | cytosol | 3.4.13.18 | 879303_._3_._peg_._992 or 879303_._3_._peg_._512 | -
rxn12844_c: Gly-Cys aminopeptidase | H2O + Gly-Cys <-> Glycine + L-Cysteine | cytosol | 3.4.11.2 | 879303_._3_._peg_._992 or 879303_._3_._peg_._512 | -
rxn12634_c: methionyl aminopeptidase | H2O + gly-glu-L <-> L-Glutamate + Glycine | cytosol | - | 879303_._3_._peg_._992 or 879303_._3_._peg_._512 | -
rxn01210_c: 10-Formyltetrahydrofolate:L-glutamate ligase (ADP-forming) | ATP + L-Glutamate + 10-Formyltetrahydrofolate -> ADP + Phosphate + H+ + 10-Formyl-THF-L-glutamate | cytosol | 6.3.2.12, 6.3.2.17 | (879303_._3_._peg_._50 or 879303_._3_._peg_._524) and (879303_._3_._peg_._50 or 879303_._3_._peg_._524) | -
rxn12640_c: methionyl aminopeptidase | H2O + ala-L-glu-L <-> L-Glutamate + L-Alanine | cytosol | - | 879303_._3_._peg_._992 or 879303_._3_._peg_._512 | -
rxn00181_c: ATP:L-glutamate 1-phosphotransferase | ATP + L-Glutamate + H+ <-> ADP + L-Glutamyl 1-phosphate | cytosol | 2.7.2.13 | 879303_._3_._peg_._1253 | -
bio1: GramPositiveBiomass auto biomass | 41.2914 ATP + 0.00793966 NAD + 0.00793966 NADP + 0.00793966 CoA + 0.00793966 FAD + 0.00793966 Pyridoxal phosphate + 0.00793966 S-Adenosyl-L-methionine + 0.261005 L-Glutamate + 0.00793966 Heme + 0.00793966 Mn2+ + 0.409331 Glycine + 0.00793966 Zn2+ + 0.267561 L-Alanine + 0.0424026 GTP + 0.323695 L-Lysine + 0.148326 L-Aspartate + 0.00793966 GSH + 0.00793966 Sulfate + 0.193398 L-Arginine + 0.0261242 CTP + 0.261005 L-Glutamine + 0.216753 L-Serine + 0.00793966 TPP + 0.00793966 Cu2+ + 0.113498 L-Methionine + 0.0282247 UTP + 0.00793966 Ca2+ + 0.0544956 L-Tryptophan + 0.176189 L-Phenylalanine + 41.257 H+ + 0.11104 L-Tyrosine + 0.056954 L-Cysteine + 0.00793966 Tetrahydrofolate + 0.00793966 Cl- + 0.34746 L-Leucine + 0.0181025 dATP + 0.00793966 Putrescine + 0.0819482 L-Histidine + 0.161028 L-Proline + 0.148326 L-Asparagine + 0.00793966 Co2+ + 0.307716 L-Valine + 0.186842 L-Threonine + 0.00793966 Calomide + 0.00793966 10-Formyltetrahydrofolate + 0.00793966 K+ + 0.00793966 Riboflavin + 0.00877573 dGTP + 0.00793966 Mg + 0.00793966 Spermidine + 0.270429 L-Isoleucine + 0.00793966 5-Methyltetrahydrofolate + 0.00877573 dCTP + 0.0181025 TTP + 0.00793966 Siroheme + 0.00180606 Bactoprenyl diphosphate + 0.00793966 Fe2+ + 0.00793966 fe3 + 0.00180606 tcam + 0.00793966 ACP + 0.00793966 2-Demethylmenaquinone 8 + 0.00793966 Menaquinone 8 + 0.00858713 phosphatidylethanolamine dioctadecanoyl + 0.00858713 Phosphatidylglycerol dioctadecanoyl + 0.00793966 Ubiquinone-8 + 0.00180606 Peptidoglycan polymer (n subunits) + 0.00180606 glycerol teichoic acid (n=45), linked, unsubstituted + 0.00180606 glycerol teichoic acid (n=45), linked, D-ala substituted + 0.00180606 glycerol teichoic acid (n=45), linked, glucose substituted + 0.00858713 Diisoheptadecanoylphosphatidylethanolamine + 0.00858713 Dianteisoheptadecanoylphosphatidylethanolamine + 0.00858713 Diisoheptadecanoylphosphatidylglycerol + 0.00858713 Dianteisoheptadecanoylphosphatidylglycerol + 0.00180606 Stearoyllipoteichoic acid (n=24), linked, unsubstituted + 0.00180606 Isoheptadecanoyllipoteichoic acid (n=24), linked, unsubstituted + 0.00180606 Anteisoheptadecanoyllipoteichoic acid (n=24), linked, unsubstituted + 0.00180606 Stearoyllipoteichoic acid (n=24), linked, glucose substituted + 0.00180606 Isoheptadecanoyllipoteichoic acid (n=24), linked, glucose substituted + 0.00180606 Anteisoheptadecanoyllipoteichoic acid (n=24), linked, glucose substituted + 0.00180606 Stearoyllipoteichoic acid (n=24), linked, N-acetyl-D-glucosamine + 0.00180606 Isoheptadecanoyllipoteichoic acid (n=24), linked, N-acetyl-D-glucosamine + 0.00180606 Anteisoheptadecanoyllipoteichoic acid (n=24), linked, N-acetyl-D-glucosamine + 0.00180606 Stearoyllipoteichoic acid (n=24), linked, D-alanine substituted + 0.00180606 Isoheptadecanoyllipoteichoic acid (n=24), linked, D-alanine substituted + 0.00180606 Anteisoheptadecanoyllipoteichoic acid (n=24), linked, D-alanine substituted + 0.00858713 Stearoylcardiolipin (B. subtilis) + 0.00858713 Isoheptadecanoylcardiolipin (B. subtilis) + 0.00858713 Anteisoheptadecanoylcardiolipin (B. subtilis) + Protein biosynthesis + DNA replication + RNA transcription -> 45.354 H2O + 41.257 ADP + 41.2491 Phosphate + 0.184903 PPi + 0.00793966 Dimethylbenzimidazole + 0.00793966 Cobinamide + Biomass + 0.00793966 apo-ACP + 0.00722423 Peptidoglycan polymer (n-1 subunits) | cytosol | - | - | -
rxn10199_c: Peptidoglycan subunit synthesis | Undecaprenyl-diphospho-N-acetylmuramoyl--N-acetylglucosamine-L-ala-D-glu-meso-2-6-diaminopimeloyl-D-ala-D-ala + Peptidoglycan polymer (n-1 subunits) <-> Bactoprenyl diphosphate + Peptidoglycan polymer (n subunits) | cytosol | - | 879303_._3_._peg_._1112 or 879303_._3_._peg_._307 | -
rxn10195_c: Teichoic acid (glucose substituted) export | Prenol-45n teichoic acid-glucose substituted + Peptidoglycan polymer (n-1 subunits) -> H+ + Undecaprenylphosphate + glycerol teichoic acid (n=45), linked, glucose substituted | cytosol | 3.6.3.40 | - | -
rxn10194_c: Teichoic acid (unsubstituted) export | Prenol-45n teichoic acid + Peptidoglycan polymer (n-1 subunits) -> H+ + Undecaprenylphosphate + glycerol teichoic acid (n=45), linked, unsubstituted | cytosol | 3.6.3.40 | - | -
rxn10196_c: Teichoic acid (D-alanine substituted) export | Prenol-45n teichoic acid-alanine substituted + Peptidoglycan polymer (n-1 subunits) -> H+ + Undecaprenylphosphate + glycerol teichoic acid (n=45), linked, D-ala substituted | cytosol | 3.6.3.40 | - | -
rxn12644_c: methionyl aminopeptidase | H2O + ala-L-Thr-L <-> L-Alanine + L-Threonine | cytosol | - | 879303_._3_._peg_._992 or 879303_._3_._peg_._512 | -
rxn12639_c: aminopeptidase | H2O + Ala-Gln <-> L-Alanine + L-Glutamine | cytosol | 3.4.13.18 | 879303_._3_._peg_._992 or 879303_._3_._peg_._512 | -
rxn12633_c: aminopeptidase | H2O + ala-L-asp-L <-> L-Alanine + L-Aspartate | cytosol | 3.4.13.18 | 879303_._3_._peg_._992 or 879303_._3_._peg_._512 | -
rxn12642_c: aminopeptidase | H2O + Ala-His <-> L-Alanine + L-Histidine | cytosol | 3.4.13.18 | 879303_._3_._peg_._992 or 879303_._3_._peg_._512 | -
rxn12636_c: methionyl aminopeptidase | H2O + H+ + met-L-ala-L <-> L-Alanine + L-Methionine | cytosol | - | 879303_._3_._peg_._992 or 879303_._3_._peg_._512 | -
rxn12635_c: aminopeptidase | H2O + Gly-Met <-> Glycine + L-Methionine | cytosol | 3.4.13.18 | 879303_._3_._peg_._992 or 879303_._3_._peg_._512 | -
rxn12845_c: Gly-Leu aminopeptidase | H2O + Gly-Leu <-> Glycine + L-Leucine | cytosol | 3.4.11.2 | 879303_._3_._peg_._992 or 879303_._3_._peg_._512 | -
rxn03094_c: Glycodeoxycholate amidohydrolase | H2O + Glycodeoxycholate <-> Glycine + Deoxycholate | cytosol | 3.5.1.24 | 879303_._3_._peg_._1219 | -
rxn12645_c: methionyl aminopeptidase | H2O + gly-asn-L <-> Glycine + L-Asparagine | cytosol | - | 879303_._3_._peg_._992 or 879303_._3_._peg_._512 | -
rxn03095_c: Taurodeoxycholate amidohydrolase | H2O + Taurodeoxycholate <-> Taurine + Deoxycholate | cytosol | 3.5.1.24 | 879303_._3_._peg_._1219 | -
rxn09310_c: thiazole phosphate synthesis | ATP + L-Tyrosine + L-Cysteine + 1-deoxy-D-xylulose5-phosphate -> H2O + CO2 + PPi + AMP + L-Alanine + 2 H+ + 4-Methyl-5--2-phosphoethyl-thiazole + 4-Hydroxy-benzylalcohol | cytosol | - | 879303_._3_._peg_._528 | -
rxn06062_c: O-Acylcarnitine acylhydrolase | H2O + O-Acylcarnitine <-> Carboxylic acid + H+ + Carnitine | cytosol | 3.1.1.28 | 879303_._3_._peg_._600 | -
rxn10297_c: isohexadecanoyl-lipoteichoic acid synthesis (n=24), linked, unsubstituted | 24 CDPglycerol + Diglucosyl-1,2 diisohexadecanoylglycerol <-> 24 CMP + 24 H+ + Isohexadecanoyllipoteichoic acid (n=24), linked, unsubstituted | cytosol | 2.7.8.12 | 879303_._3_._peg_._1229 | -
rxn10324_c: isohexadecanoyl-lipoteichoic acid synthesis (n=24), unlinked, D-alanine substituted | 24 ATP + 24 D-Alanine + Isohexadecanoyllipoteichoic acid (n=24), linked, unsubstituted -> 24 PPi + 24 AMP + 48 H+ + Isohexadecanoyllipoteichoic acid (n=24), linked, D-alanine substituted | cytosol | - | 879303_._3_._peg_._898 | -
rxn10306_c: isohexadecanoyl-lipoteichoic acid synthesis (n=24), linked, glucose substituted | 24 UDP-glucose + Isohexadecanoyllipoteichoic acid (n=24), linked, unsubstituted <-> 24 UDP + Isohexadecanoyllipoteichoic acid (n=24), linked, glucose substituted | cytosol | 2.4.1.52 | 879303_._3_._peg_._1226 | -
rxn13783_c: DNA replication | -> DNA replication | cytosol | - | 879303_._3_._peg_._1009 and 879303_._3_._peg_._1127 and 879303_._3_._peg_._1128 and 879303_._3_._peg_._1218 and 879303_._3_._peg_._243 and 879303_._3_._peg_._248 and 879303_._3_._peg_._28 and 879303_._3_._peg_._348 and 879303_._3_._peg_._362 and 879303_._3_._peg_._369 and 879303_._3_._peg_._370 and 879303_._3_._peg_._376 and 879303_._3_._peg_._399 and 879303_._3_._peg_._537 and 879303_._3_._peg_._856 and 879303_._3_._peg_._857 and 879303_._3_._peg_._860 and 879303_._3_._peg_._861 and 879303_._3_._peg_._863 | -
rxn00771_c: ATP:D-ribose-5-phosphate 1-phosphotransferase | ATP + H+ + ribose-5-phosphate <-> ADP + Ribose 1,5-bisphosphate | cytosol | 2.7.1.18 | 879303_._3_._peg_._75 | -
rxn10225_c: isohexadecanoyl-phosphatidate cytidylyltransferase | CTP + 1,2-diisohexadecanoyl-sn-glycerol 3-phosphate <-> PPi + H+ + CDP-1,2-diisohexadecanoylglycerol | cytosol | 2.7.7.41 | 879303_._3_._peg_._483 | -
rxn10264_c: isohexadecanoyl-CDPdiacylglycerol:sn-glycerol-3-phosphate 3-phosphatidyltransferase | Glycerol-3-phosphate + CDP-1,2-diisohexadecanoylglycerol <-> CMP + Diisohexadecanoylphosphatidylglycerophosphate | cytosol | 2.7.8.5 | 879303_._3_._peg_._591 | -
rxn03463_c: rxn03463 | CMP-N-acetylneuraminate + GT1a <-> CMP + H+ + GQ1 | cytosol | 2.4.99.8 | 879303_._3_._peg_._505 | -
rxn05814_c: ATP:nucleoside-phosphate phosphotransferase | ATP + Nucleoside phosphate <-> ADP + NDP | cytosol | 2.7.4.4 | 879303_._3_._peg_._30 | -
rxn08308_c: CDP-diacylglycerol synthetase (n-C14:1) | CTP + 1,2-ditetradec-7-enoyl-sn-glycerol 3-phosphate <-> PPi + H+ + CDP-1,2-ditetradec-7-enoylglycerol | cytosol | 2.7.7.41 | 879303_._3_._peg_._483 | -
rxn09110_c: Phosphatidylglycerol synthase (n-C14:1) | Glycerol-3-phosphate + CDP-1,2-ditetradec-7-enoylglycerol <-> CMP + Phosphatidylglycerophosphate ditetradec-7-enoyl | cytosol | 2.7.8.5 | 879303_._3_._peg_._591 | -
rxn08669_c: Glycerophosphodiester phosphodiesterase (Glycerophosphoglycerol) | H2O + Glycerophosphoglycerol <-> H+ + Glycerol-3-phosphate + Glycerol | cytosol | 3.1.4.46 | 879303_._3_._peg_._975 | -
rxn10262_c: isopentadecanoyl-CDPdiacylglycerol:sn-glycerol-3-phosphate 3-phosphatidyltransferase | Glycerol-3-phosphate + CDP-1,2-diisopentadecanoylglycerol <-> CMP + Diisopentadecanoylphosphatidylglycerophosphate | cytosol | 2.7.8.5 | 879303_._3_._peg_._591 | -
rxn10263_c: anteisopentadecanoyl-CDPdiacylglycerol:sn-glycerol-3-phosphate 3-phosphatidyltransferase | Glycerol-3-phosphate + CDP-1,2-dianteisopentadecanoylglycerol <-> CMP + Dianteisopentadecanoylphosphatidylglycerophosphate | cytosol | 2.7.8.5 | 879303_._3_._peg_._591 | -
rxn09111_c: Phosphatidylglycerol synthase (n-C16:0) | Glycerol-3-phosphate + CDP-1,2-dihexadecanoylglycerol <-> CMP + Phosphatidylglycerophosphate dihexadecanoyl | cytosol | 2.7.8.5 | 879303_._3_._peg_._591 | -
rxn09114_c: Phosphatidylglycerol synthase (n-C18:1) | Glycerol-3-phosphate + CDP-1,2-dioctadec-11-enoylglycerol <-> CMP + Phosphatidylglycerophosphate dioctadec-11-enoyl | cytosol | 2.7.8.5 | 879303_._3_._peg_._591 | -
rxn09113_c: Phosphatidylglycerol synthase (n-C18:0) | Glycerol-3-phosphate + CDP-1,2-dioctadecanoylglycerol <-> CMP + Phosphatidylglycerophosphate dioctadecanoyl | cytosol | 2.7.8.5 | 879303_._3_._peg_._591 | -
rxn10260_c: anteisoheptadecanoyl-CDPdiacylglycerol:sn-glycerol-3-phosphate 3-phosphatidyltransferase | Glycerol-3-phosphate + CDP-1,2-dianteisoheptadecanoylglycerol <-> CMP + Dianteisoheptadecanoylphosphatidylglycerophosphate | cytosol | 2.7.8.5 | 879303_._3_._peg_._591 | -
rxn10266_c: anteisoheptadecanoyl-Phosphatidylglycerophosphate phosphohydrolase | H2O + Dianteisoheptadecanoylphosphatidylglycerophosphate -> Phosphate + H+ + Dianteisoheptadecanoylphosphatidylglycerol | cytosol | 3.1.3.27 | - | -
rxn10338_c: anteisoheptadecanoyl-cardiolipin synthase | 2 Dianteisoheptadecanoylphosphatidylglycerol -> Glycerol + Anteisoheptadecanoylcardiolipin (B. subtilis) | cytosol | - | - | -
rxn09109_c: Phosphatidylglycerol synthase (n-C14:0) | Glycerol-3-phosphate + CDP-1,2-ditetradecanoylglycerol <-> CMP + Phosphatidylglycerophosphate ditetradecanoyl | cytosol | 2.7.8.5 | 879303_._3_._peg_._591 | -
rxn10259_c: isoheptadecanoyl-CDPdiacylglycerol:sn-glycerol-3-phosphate 3-phosphatidyltransferase | Glycerol-3-phosphate + CDP-1,2-diisoheptadecanoylglycerol <-> CMP + Diisoheptadecanoylphosphatidylglycerophosphate | cytosol | 2.7.8.5 | 879303_._3_._peg_._591 | -
rxn10265_c: isoheptadecanoyl-Phosphatidylglycerophosphate phosphohydrolase | H2O + Diisoheptadecanoylphosphatidylglycerophosphate -> Phosphate + H+ + Diisoheptadecanoylphosphatidylglycerol | cytosol | 3.1.3.27 | - | -
rxn10337_c: isoheptadecanoyl-cardiolipin synthase | 2 Diisoheptadecanoylphosphatidylglycerol -> Glycerol + Isoheptadecanoylcardiolipin (B. subtilis) | cytosol | - | - | -
rxn10261_c: isotetradecanoyl-CDPdiacylglycerol:sn-glycerol-3-phosphate 3-phosphatidyltransferase | Glycerol-3-phosphate + CDP-1,2-diisotetradecanoylglycerol <-> CMP + Diisotetradecanoylphosphatidylglycerophosphate | cytosol | 2.7.8.5 | 879303_._3_._peg_._591 | -
rxn09108_c: Phosphatidylglycerol synthase (n-C12:0) | Glycerol-3-phosphate + CDP-1,2-didodecanoylglycerol <-> CMP + Phosphatidylglycerophosphate didodecanoyl | cytosol | 2.7.8.5 | 879303_._3_._peg_._591 | -
rxn09112_c: Phosphatidylglycerol synthase (n-C16:1) | Glycerol-3-phosphate + CDP-1,2-dihexadec-9-enoylglycerol <-> CMP + Phosphatidylglycerophosphate dihexadec-9-enoyl | cytosol | 2.7.8.5 | 879303_._3_._peg_._591 | -
rxn08822_c: Lysophospholipase L2 (2-acylglycerophosphotidate, n-C18:0) | 2 H+ + Glycerol-3-phosphate + ocdca -> H2O + 2-octadecanoyl-sn-glycerol 3-phosphate | cytosol | 3.1.1.5 | - | -
rxn09128_c: Phospholipase A1 (phosphatidate, n-C18:0) (periplasm) | H+ + ocdca + 2-octadecanoyl-sn-glycerol 3-phosphate -> H2O + 1,2-dioctadecanoyl-sn-glycerol 3-phosphate | cytosol | 3.1.1.32 | - | -
rxn08311_c: CDP-diacylglycerol synthetase (n-C18:0) | CTP + 1,2-dioctadecanoyl-sn-glycerol 3-phosphate <-> PPi + H+ + CDP-1,2-dioctadecanoylglycerol | cytosol | 2.7.7.41 | 879303_._3_._peg_._483 | -
rxn09067_c: Phosphatidate phosphatase (n-C18:0) | H2O + 1,2-dioctadecanoyl-sn-glycerol 3-phosphate -> Phosphate + H+ + 1,2-Diacyl-sn-glycerol dioctadecanoyl | cytosol | 3.1.3.4 | - | -
rxn10282_c: stearoyl-UDP-glucosyltransferase (monoglucosyl) | UDP-glucose + 1,2-Diacyl-sn-glycerol dioctadecanoyl -> UDP + Monoglucosyl-1,2 distearoylglycerol | cytosol | - | - | -
rxn10273_c: stearoyl-UDP-glucosyltransferase (diglucosyl) | UDP-glucose + Monoglucosyl-1,2 distearoylglycerol -> UDP + Diglucosyl-1,2 distearoylglycerol | cytosol | - | - | -
rxn10291_c: stearoyl-lipoteichoic acid synthesis (n=24), linked, unsubstituted | 24 CDPglycerol + Diglucosyl-1,2 distearoylglycerol <-> 24 CMP + 24 H+ + Stearoyllipoteichoic acid (n=24), linked, unsubstituted | cytosol | 2.7.8.12 | 879303_._3_._peg_._1229 | -
rxn10300_c: stearoyl-lipoteichoic acid synthesis (n=24), linked, glucose substituted | 24 UDP-glucose + Stearoyllipoteichoic acid (n=24), linked, unsubstituted <-> 24 UDP + Stearoyllipoteichoic acid (n=24), linked, glucose substituted | cytosol | 2.4.1.52 | 879303_._3_._peg_._1226 | -
rxn10318_c: stearoyl-lipoteichoic acid synthesis (n=24), unlinked, D-alanine substituted | 24 ATP + 24 D-Alanine + Stearoyllipoteichoic acid (n=24), linked, unsubstituted -> 24 PPi + 24 AMP + 48 H+ + Stearoyllipoteichoic acid (n=24), linked, D-alanine substituted | cytosol | - | 879303_._3_._peg_._898 | -
rxn10309_c: stearoyl-lipoteichoic acid synthesis (n=24), linked, N-acetylglucosamine substituted | 24 UDP-N-acetylglucosamine + Stearoyllipoteichoic acid (n=24), linked, unsubstituted -> 24 UDP + Stearoyllipoteichoic acid (n=24), linked, N-acetyl-D-glucosamine | cytosol | 2.7.8.- | - | -
rxn10206_c: anteisoheptadecanoyl-glycerol-3-phosphate O-acyltransferase | Glycerol-3-phosphate + fa12coa -> CoA + 1-anteisoheptadecanoyl-sn-glycerol 3-phosphate | cytosol | 2.3.1.15 | - | -
rxn10215_c: anteisoheptadecanoyl-1-acylglycerol-3-phosphate O-acyltransferase | fa12coa + 1-anteisoheptadecanoyl-sn-glycerol 3-phosphate -> CoA + H+ + 1,2-dianteisoheptadecanoyl-sn-glycerol 3-phosphate | cytosol | 2.3.1.51 | - | -
rxn10221_c: anteisoheptadecanoyl-phosphatidate cytidylyltransferase | CTP + 1,2-dianteisoheptadecanoyl-sn-glycerol 3-phosphate <-> PPi + H+ + CDP-1,2-dianteisoheptadecanoylglycerol | cytosol | 2.7.7.41 | 879303_._3_._peg_._483 | -
rxn10227_c: anteisoheptadecanoyl-CDPdiacylglycerol-serine O-phosphatidyltransferase | L-Serine + CDP-1,2-dianteisoheptadecanoylglycerol -> CMP + 2 H+ + Dianteisoheptadecanoylphosphatidylserine | cytosol | 2.7.8.8 | - | -
rxn10233_c: anteisoheptadecanoyl-phosphatidylserine decarboxylase | 2 H+ + Dianteisoheptadecanoylphosphatidylserine -> CO2 + Dianteisoheptadecanoylphosphatidylethanolamine | cytosol | 4.1.1.65 | - | -
rxn10239_c: anteisoheptadecanoyl-phosphatidic acid phosphatase | H2O + 1,2-dianteisoheptadecanoyl-sn-glycerol 3-phosphate -> Phosphate + H+ + 1,2-Dianteisoheptadecanoyl-sn-glycerol | cytosol | 3.1.3.4 | - | -
rxn10284_c: anteisoheptadecanoyl-UDP-glucosyltransferase (monoglucosyl) | UDP-glucose + 1,2-Dianteisoheptadecanoyl-sn-glycerol -> UDP + Monoglucosyl-1,2 dianteisoheptadecanoylglycerol | cytosol | - | - | -
rxn10275_c: anteisoheptadecanoyl-UDP-glucosyltransferase (diglucosyl) | UDP-glucose + Monoglucosyl-1,2 dianteisoheptadecanoylglycerol -> UDP + Diglucosyl-1,2 dianteisoheptadecanoylglycerol | cytosol | - | - | -
rxn10293_c: anteisoheptadecanoyl-lipoteichoic acid synthesis (n=24), linked, unsubstituted | 24 CDPglycerol + Diglucosyl-1,2 dianteisoheptadecanoylglycerol <-> 24 CMP + 24 H+ + Anteisoheptadecanoyllipoteichoic acid (n=24), linked, unsubstituted | cytosol | 2.7.8.12 | 879303_._3_._peg_._1229 | -
rxn10302_c: anteisoheptadecanoyl-lipoteichoic acid synthesis (n=24), linked, glucose substituted | 24 UDP-glucose + Anteisoheptadecanoyllipoteichoic acid (n=24), linked, unsubstituted <-> 24 UDP + Anteisoheptadecanoyllipoteichoic acid (n=24), linked, glucose substituted | cytosol | 2.4.1.52 | 879303_._3_._peg_._1226 | -
rxn10320_c: anteisoheptadecanoyl-lipoteichoic acid synthesis (n=24), unlinked, D-alanine substituted | 24 ATP + 24 D-Alanine + Anteisoheptadecanoyllipoteichoic acid (n=24), linked, unsubstituted -> 24 PPi + 24 AMP + 48 H+ + Anteisoheptadecanoyllipoteichoic acid (n=24), linked, D-alanine substituted | cytosol | - | 879303_._3_._peg_._898 | -
rxn10311_c: anteisoheptadecanoyl-lipoteichoic acid synthesis (n=24), linked, N-acetylglucosamine substituted | 24 UDP-N-acetylglucosamine + Anteisoheptadecanoyllipoteichoic acid (n=24), linked, unsubstituted -> 24 UDP + Anteisoheptadecanoyllipoteichoic acid (n=24), linked, N-acetyl-D-glucosamine | cytosol | 2.7.8.- | - | -
rxn10205_c: isoheptadecanoyl-glycerol-3-phosphate O-acyltransferase | Glycerol-3-phosphate + fa11coa -> CoA + 1-isoheptadecanoyl-sn-glycerol 3-phosphate | cytosol | 2.3.1.15 | - | -
rxn10214_c: isoheptadecanoyl-1-acylglycerol-3-phosphate O-acyltransferase | fa11coa + 1-isoheptadecanoyl-sn-glycerol 3-phosphate -> CoA + H+ + 1,2-diisoheptadecanoyl-sn-glycerol 3-phosphate | cytosol | 2.3.1.51 | - | -
rxn10220_c: isoheptadecanoyl-phosphatidate cytidylyltransferase | CTP + 1,2-diisoheptadecanoyl-sn-glycerol 3-phosphate <-> PPi + H+ + CDP-1,2-diisoheptadecanoylglycerol | cytosol | 2.7.7.41 | 879303_._3_._peg_._483 | -
rxn10226_c: isoheptadecanoyl-CDPdiacylglycerol-serine O-phosphatidyltransferase | L-Serine + CDP-1,2-diisoheptadecanoylglycerol -> CMP + 2 H+ + Diisoheptadecanoylphosphatidylserine | cytosol | 2.7.8.8 | - | -
rxn10232_c: isoheptadecanoyl-phosphatidylserine decarboxylase | 2 H+ + Diisoheptadecanoylphosphatidylserine -> CO2 + Diisoheptadecanoylphosphatidylethanolamine | cytosol | 4.1.1.65 | - | -
rxn10238_c: isoheptadecanoyl-phosphatidic acid phosphatase | H2O + 1,2-diisoheptadecanoyl-sn-glycerol 3-phosphate -> Phosphate + H+ + 1,2-Diisoheptadecanoyl-sn-glycerol | cytosol | 3.1.3.4 | - | -
rxn10283_c: isoheptadecanoyl-UDP-glucosyltransferase (monoglucosyl) | UDP-glucose + 1,2-Diisoheptadecanoyl-sn-glycerol -> UDP + Monoglucosyl-1,2 diisoheptadecanoylglycerol | cytosol | - | - | -
rxn10274_c: isoheptadecanoyl-UDP-glucosyltransferase (diglucosyl) | UDP-glucose + Monoglucosyl-1,2 diisoheptadecanoylglycerol -> UDP + Diglucosyl-1,2 diisoheptadecanoylglycerol | cytosol | - | - | -
rxn10292_c: isoheptadecanoyl-lipoteichoic acid synthesis (n=24), linked, unsubstituted | 24 CDPglycerol + Diglucosyl-1,2 diisoheptadecanoylglycerol <-> 24 CMP + 24 H+ + Isoheptadecanoyllipoteichoic acid (n=24), linked, unsubstituted | cytosol | 2.7.8.12 | 879303_._3_._peg_._1229 | -
rxn10301_c: isoheptadecanoyl-lipoteichoic acid synthesis (n=24), linked, glucose substituted | 24 UDP-glucose + Isoheptadecanoyllipoteichoic acid (n=24), linked, unsubstituted <-> 24 UDP + Isoheptadecanoyllipoteichoic acid (n=24), linked, glucose substituted | cytosol | 2.4.1.52 | 879303_._3_._peg_._1226 | -
rxn10319_c: isoheptadecanoyl-lipoteichoic acid synthesis (n=24), unlinked, D-alanine substituted | 24 ATP + 24 D-Alanine + Isoheptadecanoyllipoteichoic acid (n=24), linked, unsubstituted -> 24 PPi + 24 AMP + 48 H+ + Isoheptadecanoyllipoteichoic acid (n=24), linked, D-alanine substituted | cytosol | - | 879303_._3_._peg_._898 | -
rxn10310_c: isoheptadecanoyl-lipoteichoic acid synthesis (n=24), linked, N-acetylglucosamine substituted | 24 UDP-N-acetylglucosamine + Isoheptadecanoyllipoteichoic acid (n=24), linked, unsubstituted -> 24 UDP + Isoheptadecanoyllipoteichoic acid (n=24), linked, N-acetyl-D-glucosamine | cytosol | 2.7.8.- | - | -
rxn03185_c: rxn03185 | CMP-N-acetylneuraminate + GD1a <-> CMP + H+ + GT1b | cytosol | 2.4.99.8 | 879303_._3_._peg_._505 | -
rxn02703_c: ATP:sedoheptulose 1-phosphotransferase | ATP + Volemulose <-> ADP + Sedoheptulose 1-phosphate | cytosol | 2.7.1.3 | 879303_._3_._peg_._159 | -
rxn08521_c: reduced-riboflavin:NAD+ oxidoreductase | NADH + 2 H+ + Riboflavin <-> NAD + Reduced riboflavin | cytosol | 1.5.1.30, 1.5.1.41 | 879303_._3_._peg_._508 | -
rxn10060_c: NAD kinase (dTTP) | NAD + TTP <-> NADP + H+ + dTDP | cytosol | 2.7.1.23 | 879303_._3_._peg_._603 | -
rxn12638_c: methionyl aminopeptidase | H2O + gly-pro-L -> Glycine + L-Proline | cytosol | - | 879303_._3_._peg_._992 or 879303_._3_._peg_._512 | -
rxn10222_c: isotetradecanoyl-phosphatidate cytidylyltransferase | CTP + 1,2-diisotetradecanoyl-sn-glycerol 3-phosphate <-> PPi + H+ + CDP-1,2-diisotetradecanoylglycerol | cytosol | 2.7.7.41 | 879303_._3_._peg_._483 | -
rxn08792_c: lactate oxidation | L-Lactate + Ubiquinone-8 -> Pyruvate + Ubiquinol-8 | cytosol | 1.1.2.3 | 879303_._3_._peg_._1233 or 879303_._3_._peg_._642 | -
rxn03848_c: Biuret amidohydrolase | H2O + H+ + Biuret <-> CO2 + NH3 + Urea | cytosol | 3.5.1.84 | 879303_._3_._peg_._408 | -
rxn03406_c: Undecaprenyl-diphospho-N-acetylmuramoyl-(N-acetylglucosamine)- | ATP + NH3 + Undecaprenyl-diphospho-N-acetylmuramoyl-(N-acetylglucosamine)-L-alanyl-D-glutamyl-L-lysyl-D-alanyl-D-alanine -> ADP + Phosphate + H+ + Undecaprenyl-diphospho-N-acetylmuramoyl-(N-acetylglucosamine)-L-alanyl-D-glutaminyl-L-lysyl-D-alanyl-D-alanine | cytosol | 6.3.1.2 | 879303_._3_._peg_._1050 | -
rxn09562_c: guanylate kinase (GMP:dATP) | H+ + dATP + GMP <-> GDP + dADP | cytosol | - | 879303_._3_._peg_._30 | -
rxn03282_c: rxn03282 | NAD + 5beta-Cholestane-3alpha,7alpha,26-triol <-> NADH + H+ + 3alpha,7alpha-Dihydroxy-5beta-cholestan-26-al | cytosol | 1.1.1.1 | 879303_._3_._peg_._93 | -
rxn01259_c: Isomaltose 6-alpha-D-glucanohydrolase | H2O + Brachiose -> 2 D-Glucose | cytosol | 3.2.1.10 | 879303_._3_._peg_._212 | -
rxn08934_c: Maltodextrin glucosidase (maltopentaose) | H2O + Maltopentaose <-> D-Glucose + Maltotetraose | cytosol | - | 879303_._3_._peg_._212 | -
rxn08935_c: Maltodextrin glucosidase (maltohexaose) | H2O + Maltohexaose <-> D-Glucose + Maltopentaose | cytosol | - | 879303_._3_._peg_._212 | -
rxn08933_c: Maltodextrin glucosidase (maltotetraose) | H2O + Maltotetraose <-> D-Glucose + Amylotriose | cytosol | - | 879303_._3_._peg_._212 | -
rxn00223_c: D-glucose aldose-ketose-isomerase | D-Glucose <-> D-Fructose | cytosol | 5.3.1.5 | 879303_._3_._peg_._80 | -
rxn08936_c: Maltodextrin glucosidase (maltoheptaose) | H2O + Maltoheptaose <-> D-Glucose + Maltohexaose | cytosol | - | 879303_._3_._peg_._212 | -
rxn13784_c: RNA transcription | -> RNA transcription | cytosol | - | 879303_._3_._peg_._1084 and 879303_._3_._peg_._121 and 879303_._3_._peg_._538 and 879303_._3_._peg_._627 and 879303_._3_._peg_._628 and 879303_._3_._peg_._710 and 879303_._3_._peg_._833 and 879303_._3_._peg_._834 and 879303_._3_._peg_._853 | -